KBase model GCF_000284615.1: Alanine, aspartate and glutamate metabolism
Organism: Marinobacter nauticus ATCC 49840
14 reactions and 17 genes.
The model file names no subsystems; reactions are grouped by the subsystem or pathway that their identifiers have in BiGG, VMH, KEGG or MetaCyc, so a group may be only a fragment of its pathway.

1. L-Aspartic acid:oxygen oxidoreductase (deaminating), EC 1.4.3.16, 1.4.3.2
   H2O + O2 + L-Aspartate → NH3 + H2O2 + Oxaloacetate  (cytosol)
   Genes: nadB [MARHY_RS04580]
   KEGG R00357

2. L-Aspartate:2-oxoglutarate aminotransferase, EC 2.6.1.1
   2-Oxoglutarate + L-Aspartate ⇌ L-Glutamate + Oxaloacetate  (cytosol)
   Genes: MARHY_RS09505 and MARHY_RS10675 and MARHY_RS04850
   KEGG R00355

3. L-glutamine:D-fructose-6-phosphate isomerase (deaminating), EC 2.6.1.16
   L-Glutamine + D-fructose-6-phosphate ⇌ L-Glutamate + D-Glucosamine phosphate  (cytosol)
   Genes: glmS [MARHY_RS18210]
   KEGG R00768

4. (S)-1-pyrroline-5-carboxylate:NAD+ oxidoreductase, EC 1.5.1.12
   2 H2O + NAD + 1-Pyrroline-5-carboxylate ⇌ NADH + L-Glutamate + H+  (cytosol)
   Genes: putA [MARHY_RS05950]
   KEGG R00707

5. L-Glutamate:NAD+ oxidoreductase (deaminating), EC 1.4.1.2, 1.4.1.3, 1.4.1.4
   H2O + NAD + L-Glutamate ⇌ NADH + NH3 + 2-Oxoglutarate + H+  (cytosol)
   Genes: MARHY_RS06495
   KEGG R00243

6. L-Glutamate:NADP+ oxidoreductase (deaminating), EC 1.4.1.3, 1.4.1.4
   H2O + NADP + L-Glutamate ⇌ NADPH + NH3 + 2-Oxoglutarate + H+  (cytosol)
   Genes: gdhA [MARHY_RS01200]
   KEGG R00248

7. L-Glutamate:NADP+ oxidoreductase (transaminating), EC 1.4.1.13
   NADP + 2 L-Glutamate ⇌ NADPH + 2-Oxoglutarate + L-Glutamine + H+  (cytosol)
   Genes: MARHY_RS03390 and gltB [MARHY_RS03385]
   KEGG R00114

8. L-aspartate:L-glutamine amido-ligase (AMP-forming), EC 6.3.5.4
   H2O + ATP + L-Aspartate + L-Glutamine → PPi + AMP + L-Glutamate + 2 H+ + L-Asparagine  (cytosol)
   Genes: asnB [MARHY_RS07940]
   KEGG R00578

9. L-Glutamate:ammonia ligase (ADP-forming), EC 6.3.1.2
   ATP + NH3 + L-Glutamate → ADP + Phosphate + L-Glutamine + H+  (cytosol)
   Genes: glnA [MARHY_RS03045]
   KEGG R00253

10. L-Glutamine amidohydrolase, EC 3.5.1.2, 3.5.1.38, 6.3.5.4
   H2O + L-Glutamine → NH3 + L-Glutamate  (cytosol)
   Genes: MARHY_RS03590
   KEGG R00256

11. L-glutamate 1-carboxy-lyase (4-aminobutanoate-forming), EC 4.1.1.15
   L-Glutamate + H+ → CO2 + GABA  (cytosol)
   Genes: panP [MARHY_RS16610]
   KEGG R00261

12. L-Alanine:NAD+ oxidoreductase (deaminating), EC 1.4.1.1
   H2O + NAD + L-Alanine ⇌ NADH + NH3 + Pyruvate + H+  (cytosol)
   Genes: ald [MARHY_RS11600]
   KEGG R00396

13. L-Citrulline:L-aspartate ligase (AMP-forming), EC 6.3.4.5
   ATP + L-Aspartate + Citrulline ⇌ PPi + AMP + 2 H+ + L-Argininosuccinate  (cytosol)
   Genes: MARHY_RS11940
   KEGG R01954

14. 2-(Nomega-L-arginino)succinate arginine-lyase (fumarate-forming), EC 4.3.2.1
   L-Argininosuccinate ⇌ L-Arginine + Fumarate  (cytosol)
   Genes: argH [MARHY_RS01945]
   KEGG R01086

Genes: nadB, asnB, argH, glmS, putA, MARHY_RS06495, glnA, MARHY_RS03590, gdhA, ald, MARHY_RS09505, MARHY_RS10675, MARHY_RS04850, panP, MARHY_RS11940, MARHY_RS03390, gltB